Cardiolipin Biosynthesis CL(14:0/16:1(9Z)/22:6(4Z,7Z,10Z,13Z,16Z,19Z)/20:3(11Z,14Z,17Z)) (SMP0200297)

Organism: Homo sapiens
Category: Metabolic

Description
Cardiolipin (CL) is an important component of the inner mitochondrial membrane where it constitutes about 20% of the total lipid composition. It is essential for the optimal function of numerous enzymes that are involved in mitochondrial energy metabolism (Wikipedia). Cardiolipin biosynthesis occurs mainly in the mitochondria, but there also exists an alternative synthesis route for CDP-diacylglycerol that takes place in the endoplasmic reticulum. This second route may supplement this pathway. All membrane-localized enzymes are coloured dark green in the image. First, dihydroxyacetone phosphate (or glycerone phosphate) from glycolysis is used by the cytosolic enzyme glycerol-3-phosphate dehydrogenase [NAD(+)] to synthesize sn-glycerol 3-phosphate. Second, the mitochondrial outer membrane enzyme glycerol-3-phosphate acyltransferase esterifies an acyl-group to the sn-1 position of sn-glycerol 3-phosphate to form 1-acyl-sn-glycerol 3-phosphate (lysophosphatidic acid or LPA). Third, the enzyme 1-acyl-sn-glycerol-3-phosphate acyltransferase converts LPA into phosphatidic acid (PA or 1,2-diacyl-sn-glycerol 3-phosphate) by esterifying an acyl-group to the sn-2 position of the glycerol backbone. PA is then transferred to the inner mitochondrial membrane to continue cardiolipin synthesis. Fourth, magnesium-dependent phosphatidate cytidylyltransferase catalyzes the conversion of PA into CDP-diacylglycerol. Fifth, CDP-diacylglycerol--glycerol-3-phosphate 3-phosphatidyltransferase synthesizes phosphatidylglycerophosphate (PGP). Sixth, phosphatidylglycerophosphatase and protein-tyrosine phosphatase dephosphorylates PGP to form phosphatidylglycerol (PG). Last, cardiolipin synthase catalyzes the synthesis of cardiolipin by transferring a phosphatidyl group from a second CDP-diacylglycerol to PG. It requires a divalent metal cation cofactor.

Proteins
Glycerol-3-phosphate dehydrogenase [NAD(+)], cytoplasmic (GPD1, P21695); 1-Acyl-sn-glycerol-3-phosphate acyltransferase epsilon (AGPAT5, Q9NUQ2); Phosphatidate cytidylyltransferase 2 (CDS2, O95674); CDP-diacylglycerol--glycerol-3-phosphate 3-phosphatidyltransferase, mitochondrial (PGS1, Q32NB8); Phosphatidylglycerophosphatase and protein-tyrosine phosphatase 1 (PTPMT1, Q8WUK0); Cardiolipin synthase (CRLS1, Q9UJA2); Glycerol-3-phosphate acyltransferase

Genes in the diagram
GPAM

Metabolites
CDP-DG(14:0/16:1(9Z)); Coenzyme A; Cytidine monophosphate; Cytidine triphosphate; Dihydroxyacetone phosphate; Glycerol 3-phosphate; Hydrogen Ion; LysoPA(14:0/0:0); NAD; NADH; PA(14:0/16:1(9Z)); Palmitoleyl-CoA; PG(16:0/16:0); PGP(14:0/16:1(9Z)); Phosphate; Pyrophosphate; Tetradecanoyl-CoA ; Water

Reactions among these elements
1. Dihydroxyacetone phosphate + NADH => Glycerol 3-phosphate + NAD; catalyst: Glycerol-3-phosphate dehydrogenase [NAD(+)], cytoplasmic (GPD1)
2. CDP-DG(14:0/16:1(9Z)) + Glycerol 3-phosphate => PGP(14:0/16:1(9Z)) + Cytidine monophosphate; catalyst: CDP-diacylglycerol--glycerol-3-phosphate 3-phosphatidyltransferase, mitochondrial
3. Tetradecanoyl-CoA  + Glycerol 3-phosphate => Coenzyme A + LysoPA(14:0/0:0); catalyst: Glycerol-3-phosphate acyltransferase (GPAM), glycerol-3-phosphate acyltransferase
4. LysoPA(14:0/0:0) + Palmitoleyl-CoA => Coenzyme A + PA(14:0/16:1(9Z)); catalyst: 1-Acyl-sn-glycerol-3-phosphate acyltransferase epsilon

References
PMID 16678169, PMID 21173190, PMID 22409430, PMID 18238778, PMID 16460752, PMID 24549054, PMID 7772607, PMID 14702039, PMID 17974005